# Glycerolipid metabolism - Chlamydia psittaci 01DC12
KEGG pathway cpsd00561
Organism: Chlamydia psittaci 01DC12 (Prokaryotes > Bacteria > Chlamydiota > Chlamydia)
Derived from the reference map by orthology, which does not show that the pathway is active here.
Class: Metabolism > Lipid metabolism

Triacylglycerol biosynthesis (module M00089, partly present):
Step 1: sn-Glycerol 3-phosphate => 1-Acyl-sn-glycerol 3-phosphate. sn-Glycerol 3-phosphate + Acyl-CoA <=> 1-Acyl-sn-glycerol 3-phosphate + CoA (R00851, EC 2.3.1.15). Catalysed by glycerol-3-phosphate O-acyltransferase: BN356_7991.
Step 2: 1-Acyl-sn-glycerol 3-phosphate => Phosphatidate. Phosphatidate + CoA <=> 1-Acyl-sn-glycerol 3-phosphate + Acyl-CoA (R02241, EC 2.3.1.51). Catalysed by 1-acyl-sn-glycerol-3-phosphate acyltransferase: BN356_1811, BN356_8321.
Step 3: Phosphatidate => 1,2-Diacyl-sn-glycerol. Reaction R02239. No gene is listed for this step.
Step 4: 1,2-Diacyl-sn-glycerol => Triacylglycerol. Reaction R02251. No gene is listed for this step.

Further reactions:
* Acyl-[acyl-carrier protein] => Acyl phosphate. Acyl-[acyl-carrier protein] + Orthophosphate <=> Acyl phosphate + Acyl-carrier protein (R12240, EC 2.3.1.274). Catalysed by phosphate acyltransferase: BN356_7951.
